One subsystem of Pseudomonas_aeruginosa_T6313_SEED_model (liaochen1988/Source_code_for_Pseudomonas_Metabolomics_Paper), a genome-scale metabolic model of Pseudomonas aeruginosa: 6 reactions and 1 gene.
The model file names no subsystems; reactions are grouped by the subsystem or pathway that their identifiers have in BiGG, VMH, KEGG or MetaCyc, so a group may be only a fragment of its pathway.

reaction | equation | compartment | EC | gene rule | PMID
hydroxycinnamoyl CoA anthocyanidin 3 5 diglucoside 5 O glucoside 6 O hydroxycinnamoyltransferase | 4-Coumaroyl-CoA + Pelargonin ⇌ CoA + Pelargonidin 3-O-beta-D-glucoside 5-O-(6-coumaroyl-beta-D-glucoside) | cytosol_0 | 2.3.1.153 | fig|287.6629.peg.6546 | -
hydroxycinnamoyl CoA anthocyanidin 3 5 diglucoside 5 O glucoside 6 O hydroxycinnamoyltransferase | Caffeoyl-CoA + Cyanin ⇌ CoA + Cyanidin 3-glucoside 5-caffeoylglucoside | cytosol_0 | 2.3.1.153 | fig|287.6629.peg.6546 | -
hydroxycinnamoyl CoA anthocyanidin 3 5 diglucoside 5 O glucoside 6 O hydroxycinnamoyltransferase | Caffeoyl-CoA + Delphin ⇌ CoA + Delphinidin 3-glucoside 5-caffoyl-glucoside | cytosol_0 | 2.3.1.153 | fig|287.6629.peg.6546 | -
hydroxycinnamoyl CoA anthocyanidin 3 5 diglucoside 5 O glucoside 6 O hydroxycinnamoyltransferase | 4-Coumaroyl-CoA + Delphin ⇌ CoA + Delphinidin 3-O-beta-D-glucoside 5-O-(6-coumaroyl-beta-D-glucoside) | cytosol_0 | 2.3.1.153 | fig|287.6629.peg.6546 | -
hydroxycinnamoyl CoA anthocyanidin 3 5 diglucoside 5 O glucoside 6 O hydroxycinnamoyltransferase | Caffeoyl-CoA + Pelargonin ⇌ CoA + Pelargonidin 3-glucoside 5-caffeoylglucoside | cytosol_0 | 2.3.1.153 | fig|287.6629.peg.6546 | -
hydroxycinnamoyl CoA anthocyanidin 3 5 diglucoside 5 O glucoside 6 O hydroxycinnamoyltransferase | 4-Coumaroyl-CoA + Cyanin ⇌ CoA + Cyanidin 3-O-beta-D-glucoside 5-O-(6-coumaroyl-beta-D-glucoside) | cytosol_0 | 2.3.1.153 | fig|287.6629.peg.6546 | -

Subsystem: Anthocyanin biosynthesis